Tryptophan metabolism in Escherichia coli DEC7B
Subsystem of AGORA2 Escherichia coli DEC7B, a genome-scale metabolic model of Escherichia coli DEC7B, version 2.01. It holds 18 reactions and 28 genes.

reaction | equation | compartment | EC | gene rule | PMID
5HLTDL: 5-Hydroxy-L-Tryptophan Decarboxy-Lyase | 5-hydroxy-L-tryptophan + H+ => CO2 + Serotonin | cytosol | 4.1.1.28 | ECDEC7B_RS04180 or WP_001005586.1 | -
5HXKYNDCL: 5-Hydroxykynurenamine Decarboxy-Lyase | 5-hydroxykynurenine + H+ => 5-Hydroxykynurenamine + CO2 | cytosol | 4.1.1.28 | WP_001005586.1 or ECDEC7B_RS04180 | -
ACACT1r: Acetyl Coenzyme A C-Acetyltransferase | 2 Acetyl-CoA <=> Acetoacetyl-CoA + CoA | cytosol | 2.3.1.9 | (WP_000531952.1 or ECDEC7B_RS12480 or ECDEC7B_RS11915 or ECDEC7B_RS04760 or WP_000438725.1) or (ECDEC7B_RS09725 or WP_000786545.1 or ECDEC7B_RS04760 or WP_000656022.1 or ECDEC7B_RS11915 or ECDEC7B_RS12480) | -
ANS: anthranilate synthase | chorismate + L-glutamine => anthranilate + L-glutamate + H+ + Pyruvate | cytosol | 4.1.3.27 | 868166.3.1380_2_5.peg or 868166.3.1381_1.peg | -
ANPRT: anthranilate phosphoribosyltransferase | anthranilate + 5-Phospho-alpha-D-ribose 1-diphosphate => Diphosphate + N-(5-Phospho-D-ribosyl)anthranilate | cytosol | 2.4.2.18 | 868166.3.1380_2_5.peg | -
PRAI: phosphoribosylanthranilate isomerase | N-(5-Phospho-D-ribosyl)anthranilate <=> 1-(2-Carboxyphenylamino)-1-deoxy-D-ribulose 5-phosphate | cytosol | 5.3.1.24 | 868166.3.1379_9_6.peg | -
IGPS: indole-3-glycerol-phosphate synthase | 1-(2-Carboxyphenylamino)-1-deoxy-D-ribulose 5-phosphate + H+ => C-(3-Indolyl)-glycerol 3-phosphate + CO2 + H2O | cytosol | 4.1.1.48 | 868166.3.1379_9_6.peg | -
TRPS1: tryptophan synthase (indoleglycerol phosphate) | C-(3-Indolyl)-glycerol 3-phosphate + L-serine => Glyceraldehyde 3-phosphate + H2O + L-tryptophan | cytosol | 4.2.1.20 | 868166.3.1377_10.peg or 868166.3.1378_11.peg | -
TRPS3r: (1S,2R)-1-C-(indol-3-yl)glycerol 3-phosphate | C-(3-Indolyl)-glycerol 3-phosphate <=> Glyceraldehyde 3-phosphate + Indole | cytosol | 4.2.1.20 | (ECDEC7B_RS17270 and ECDEC7B_RS17275) or ECDEC7B_RS21605 | -
TRPS2: tryptophan synthase (indole) | Indole + L-serine => H2O + L-tryptophan | cytosol | 4.2.1.122, 4.2.1.20 | (ECDEC7B_RS17275 and ECDEC7B_RS17270) or ECDEC7B_RS21605 | -
LTDCL: L-Tryptophan Decarboxy-Lyase | H+ + L-tryptophan => CO2 + Tryptamine | cytosol | 4.1.1.28 | ECDEC7B_RS04180 or WP_001005586.1 | -
L_TRPCOO: Tryptophan 2-monooxygenase | O2 + L-tryptophan => CO2 + H2O + Indole-3-acetamide | cytosol | 1.13.12.3 | - | -
TRPAS2i: Tryptophanase (L-tryptophan) irreversible | H2O + L-tryptophan => Indole + Ammonium + Pyruvate | cytosol | - | - | -
ANS2: anthranilate synthase 2 | chorismate + Ammonium => anthranilate + H2O + H+ + Pyruvate | cytosol | 4.1.3.27 | (ECDEC7B_RS17255 and ECDEC7B_RS17260) or (ECDEC7B_RS21775 or WP_000052206.1) | -
FEDHPNTOR: 5-(2-Formylethyl)-4,6-dihydroxypicolinate: NADP+ Oxidoreductase | 5-(beta-Formylethyl)-4,6-dihydroxypicolinate + H2O + NADP+ <=> 5-(beta-Carboxyethyl)-4,6-dihydroxypicolinate + 2 H+ + NADPH | cytosol | - | ECDEC7B_RS06785 or WP_001289166.1 or WP_000799956.1 | -
FEDHPOR: 5-(2-Formylethyl)-4,6-dihydroxypicolinate: NAD+ Oxidoreductase | 5-(beta-Formylethyl)-4,6-dihydroxypicolinate + H2O + NAD+ <=> 5-(beta-Carboxyethyl)-4,6-dihydroxypicolinate + 2 H+ + NADH | cytosol | - | WP_000799956.1 or WP_001289166.1 or ECDEC7B_RS06785 | -
HMR_4227: Catalase | 2 3-hydroxyanthranilate + 4 O2 => Cinnavalininate + 2 Hydrogen peroxide + 4 H+ + 2 superoxide | cytosol | 1.11.1.6 | ECDEC7B_RS04245 or ECDEC7B_RS15055 | -
PCLAD: Picolinic Acid Decarboxylase | cis,cis-2-amino-3-(3-oxoprop-1-enyl)but-2-enedioate + H+ => 2-aminomuconate 6-semialdehyde(1-) + CO2 | cytosol | 4.1.1.45 | WP_001265681.1 | -

Genes: ECDEC7B_RS04180, WP_001005586.1, WP_000531952.1, ECDEC7B_RS12480, ECDEC7B_RS11915, ECDEC7B_RS04760, WP_000438725.1, ECDEC7B_RS09725, WP_000786545.1, WP_000656022.1, 868166.3.1380_2_5.peg, 868166.3.1381_1.peg, ECDEC7B_RS17255, ECDEC7B_RS17260, ECDEC7B_RS21775, WP_000052206.1, ECDEC7B_RS06785, WP_001289166.1, WP_000799956.1, ECDEC7B_RS04245, ECDEC7B_RS15055, 868166.3.1379_9_6.peg, WP_001265681.1, 868166.3.1377_10.peg, 868166.3.1378_11.peg, ECDEC7B_RS17275, ECDEC7B_RS17270, ECDEC7B_RS21605